Aromatic Compound degradation in an organism or community that the file does not name
Subsystem of lane121s003980_megahit (franciscozorrilla/soil_auxo), a genome-scale metabolic model of an organism or community that the file does not name. It holds 3 reactions and 2 genes.
The model file names no subsystems; reactions are grouped by the subsystem or pathway that their identifiers have in BiGG, VMH, KEGG or MetaCyc, so a group may be only a fragment of its pathway.

reaction | equation | compartment | EC | gene rule | PMID
BZDH: Benzaldehyde dehydrogenase | Benzaldehyde + H2O + NAD+ <=> Benzoate + 2 H+ + NADH | cytosol | 1.2.1.28, 1.2.1.29 | k141_115_flag_0_multi_196_6027_len_197715_175 | -
HMPSCD: 2-[hydroxy(phenyl)methyl]-succinyl-CoA dehydrogenase | (Hydroxymethylphenyl)succinyl-CoA + NAD+ <=> H+ + NADH + O-Succinylbenzoyl-CoA | cytosol | - | k141_130_flag_0_multi_277_8506_len_44634_9 | -
VNDH_2: 4-hydroxybenzaldehyde dehydrogenase | 4-Hydroxybenzaldehyde + H2O + NAD+ <=> 4-Hydroxybenzoate + 2 H+ + NADH | cytosol | 1.2.1.28, 1.2.1.64 | k141_115_flag_0_multi_196_6027_len_197715_175 | -

Genes: k141_115_flag_0_multi_196_6027_len_197715_175, k141_130_flag_0_multi_277_8506_len_44634_9